AGORA2 Treponema socranskii subsp socranskii VPI DR56BR1116 ATCC 35536: Citric acid cycle
Organism: Treponema socranskii subsp socranskii VPI DR56BR1116 ATCC 35536
14 reactions and 20 genes.

reaction | equation | compartment | EC | gene rule | PMID
aconitase (half-reaction A, Citrate hydro-lyase) | Citrate ⇌ cis-Aconitate + Water | cytosol | 4.2.1.3 | unknown gene and HMPREF1325_RS04425 | -
aconitase (half-reaction B, Isocitrate hydro-lyase) | cis-Aconitate + Water ⇌ Isocitrate | cytosol | 4.2.1.3 | unknown gene and HMPREF1325_RS04425 | -
isocitrate dehydrogenase NAD | Isocitrate + Nicotinamide adenine dinucleotide ⇌ 2-Oxoglutarate + Carbon dioxide + Nicotinamide adenine dinucleotide - reduced | cytosol | 1.1.1.41 | - | -
isocitrate dehydrogenase (NADP) | Isocitrate + Nicotinamide adenine dinucleotide phosphate ⇌ 2-Oxoglutarate + Carbon dioxide + Nicotinamide adenine dinucleotide phosphate - reduced | cytosol | 1.1.1.42 | - | -
Oxaloacetate synthase, reversible | Citrate + Coenzyme A + proton ⇌ Acetyl-CoA + Water + Oxaloacetate | cytosol | 2.3.3.1, 2.3.3.3, 4.1.3.7 | HMPREF1325_RS04895 | -
Malate Dehydrogenase | L-malate + Nicotinamide adenine dinucleotide ⇌ proton + Nicotinamide adenine dinucleotide - reduced + Oxaloacetate | cytosol | 1.1.1.299, 1.1.1.37 | - | -
phosphoenolpyruvate carboxykinase | ATP + Oxaloacetate ⇌ ADP + Carbon dioxide + Phosphoenolpyruvate | cytosol | 4.1.1.49 | - | -
succinate dehyrdogenase | Flavin adenine dinucleotide reduced + Ubiquinone-8 ⇌ Flavin adenine dinucleotide oxidized + Ubiquinol-8 | cytosol | 1.3.99.1 | - | -
fumarate reductase | Fumarate + Menaquinol 8 → Menaquinone 8 + Succinate | cytosol | 1.3.99.1 | unknown genes and (HMPREF1325_RS10755 or HMPREF1325_RS01615 or HMPREF1325_RS02460 or HMPREF1325_RS05755 or HMPREF1325_RS01870 or HMPREF1325_RS00635 or HMPREF1325_RS07650 or HMPREF1325_RS05705 or HMPREF1325_RS04975 or HMPREF1325_RS11400 or HMPREF1325_RS05575 or HMPREF1325_RS12680 or HMPREF1325_RS07370 or HMPREF1325_RS03575 or HMPREF1325_RS12705 or HMPREF1325_RS07645 or HMPREF1325_RS07655) and unknown gene | -
succinate dehydrogenase | Flavin adenine dinucleotide oxidized + Succinate ⇌ Flavin adenine dinucleotide reduced + Fumarate | cytosol | 1.3.5.2 | HMPREF1325_RS03575 or HMPREF1325_RS07645 or HMPREF1325_RS07655 or HMPREF1325_RS12705 or HMPREF1325_RS11400 or HMPREF1325_RS04975 or HMPREF1325_RS05705 or HMPREF1325_RS07370 or HMPREF1325_RS12680 or HMPREF1325_RS05575 or HMPREF1325_RS00635 or HMPREF1325_RS01870 or HMPREF1325_RS07650 or HMPREF1325_RS01615 or HMPREF1325_RS10755 or HMPREF1325_RS05755 or HMPREF1325_RS02460 | -
fumarate reductase | 2-Demethylmenaquinol 8 + Fumarate → 2-Demethylmenaquinone 8 + Succinate | cytosol | 1.3.99.1 | unknown genes and (HMPREF1325_RS12705 or HMPREF1325_RS07655 or HMPREF1325_RS07645 or HMPREF1325_RS03575 or HMPREF1325_RS05575 or HMPREF1325_RS12680 or HMPREF1325_RS07370 or HMPREF1325_RS05705 or HMPREF1325_RS11400 or HMPREF1325_RS04975 or HMPREF1325_RS07650 or HMPREF1325_RS01870 or HMPREF1325_RS00635 or HMPREF1325_RS05755 or HMPREF1325_RS02460 or HMPREF1325_RS01615 or HMPREF1325_RS10755) and unknown genes | -
succinate dehydrogenase (irreversible) | Ubiquinone-8 + Succinate → Fumarate + Ubiquinol-8 | cytosol | 1.3.5.2 | unknown genes and (HMPREF1325_RS05755 or HMPREF1325_RS02460 or HMPREF1325_RS10755 or HMPREF1325_RS01615 or HMPREF1325_RS07650 or HMPREF1325_RS01870 or HMPREF1325_RS00635 or HMPREF1325_RS05575 or HMPREF1325_RS12680 or HMPREF1325_RS07370 or HMPREF1325_RS05705 or HMPREF1325_RS11400 or HMPREF1325_RS04975 or HMPREF1325_RS12705 or HMPREF1325_RS07655 or HMPREF1325_RS07645 or HMPREF1325_RS03575) and unknown genes | -
fumarate reductase | Fumarate + Ubiquinol-8 → Ubiquinone-8 + Succinate | cytosol | 1.3.99.1 | - | -
Fumarase | Fumarate + Water ⇌ L-malate | cytosol | 4.2.1.2 | HMPREF1325_RS10515 | -